Pathway: Integrated stress response (ISR) signaling pathway - Chryseobacterium sp. PCH239
KEGG pathway chrh04156
Organism: Chryseobacterium sp. PCH239 (Prokaryotes > Bacteria > Bacteroidota > Chryseobacterium)
Projected from a reference pathway through KEGG orthologs, so not all of it need apply to this organism.
Class: Cellular Processes > Cell growth and death

[Genes]
- htpG (KBP46_18640): (GenBank) molecular chaperone HtpG [K04079]
- KBP46_01465: tRNA-Met [K14230]
- KBP46_01470: tRNA-Met [K14230]
- KBP46_01475: tRNA-Met [K14230]
- KBP46_01480: tRNA-Met [K14230]
- KBP46_01485: tRNA-Met [K14230]
- KBP46_11070: tRNA-Ile [K14230]
- KBP46_11625: tRNA-Met [K14230]
- dnaK (KBP46_20380): (GenBank) molecular chaperone DnaK [K04043]
- groL (KBP46_18410): (GenBank) chaperonin GroEL [K04077; EC 5.6.1.7]
